One subsystem of KBase model GCF_000012925.1, a genome-scale metabolic model of Geobacter metallireducens GS-15: 3 reactions and 8 genes.
The model file names no subsystems; reactions are grouped by the subsystem or pathway that their identifiers have in BiGG, VMH, KEGG or MetaCyc, so a group may be only a fragment of its pathway.

reaction | equation | compartment | EC | gene rule | PMID
2-phenylacetamide amidohydrolase | H2O + H+ + 2-Phenylacetamide ⇌ NH3 + PACT | cytosol | 3.5.1.4 | GMET_RS03565 and GMET_RS17740 | -
(S)-3-hydroxyacyl-CoA:NAD+ oxidoreductase | NAD + 4 H+ + (3S)-3-Hydroxyadipyl-CoA ⇌ NADH + 3-Oxoadipyl-CoA | cytosol | 1.1.1.157, 1.1.1.35 | GMET_RS11435 and GMET_RS11060 and GMET_RS11055 and GMET_RS11095 | -
L-Phenylalanine:2-oxoglutarate aminotransferase | 2-Oxoglutarate + L-Phenylalanine ⇌ L-Glutamate + Phenylpyruvate | cytosol | 2.6.1.1, 2.6.1.5, 2.6.1.57 | GMET_RS03670 or GMET_RS01920 | -

Subsystem: Phenylalanine metabolism